17485 (SBRG/Pseudomonas_putida_GEMs): Alternate Carbon and Nitrogen source, Ectoine Metabolism
Organism: an organism or community that the file does not name
4 reactions and 5 genes.
The model file names no subsystems; reactions are grouped by the subsystem or pathway that their identifiers have in BiGG, VMH, KEGG or MetaCyc, so a group may be only a fragment of its pathway.

1. ectoine hydrolase
   L Ectoine + H2O → N alpha AcetylL 2 4 diaminobutyrate  (cytosol)
   Genes: PP_4432

2. N acetyl diamonbutyric acid acylase
   N alpha AcetylL 2 4 diaminobutyrate + H2O → L-2,4-Diaminobutanoate + Acetate + H+  (cytosol)
   Genes: PP_4423

3. DABA aminotransferase, EC 2.6.1.76
   L-2,4-Diaminobutanoate + 2-Oxoglutarate + H+ ⇌ L-Aspartate 4-semialdehyde + L-Glutamate  (cytosol)
   Genes: PP_4223 or PP_4421

4. L aspartate semialdehyde dehydrogenase NADP
   L-Aspartate 4-semialdehyde + H2O + NADP+ → L-Aspartate + 2 H+ + NADPH  (cytosol)
   Genes: PP_4422